Alanine and Aspartate Metabolism in an organism or community that the file does not name
Subsystem of NT5011 (franciscozorrilla/melanie_screen_GEMs), a genome-scale metabolic model of an organism or community that the file does not name. It holds 8 reactions and 8 genes.
The model file names no subsystems; reactions are grouped by the subsystem or pathway that their identifiers have in BiGG, VMH, KEGG or MetaCyc, so a group may be only a fragment of its pathway.

1. Alanine racemase (ALAR), EC 5.1.1.1
   L-Alanine <=> D-Alanine  (cytosol)
   Genes: NZ_LR027880_1_1945

2. L-alanine transaminase (ALATA_L), EC 2.6.1.2
   2-Oxoglutarate + L-Alanine <=> L-Glutamate + Pyruvate  (cytosol)
   Genes: NZ_LR027880_1_3347

3. Aspartate transaminase (ASPTA), EC 2.6.1.1
   2-Oxoglutarate + L-Aspartate <=> L-Glutamate + Oxaloacetate  (cytosol)
   Genes: NZ_LR027880_1_1213

4. E L-alanine-alpha-keto acid aminotransferase (ASPTA6), EC 2.6.1.12
   L-Alanine + Oxaloacetate <=> L-Aspartate + Pyruvate  (cytosol)
   Genes: NZ_LR027880_1_1213

5. Asparagine synthase (glutamine-hydrolysing) (ASNS1), EC 6.3.5.4
   L-Aspartate + ATP + L-Glutamine + H2O => AMP + L-Asparagine + L-Glutamate + H+ + Diphosphate  (cytosol)
   Genes: NZ_LR027880_1_2760 or NZ_LR027880_1_3193

6. L-asparaginase (ASNN), EC 3.5.1.38
   L-Asparagine + H2O => L-Aspartate + Ammonium  (cytosol)
   Genes: NZ_LR027880_1_1549

7. Asparagine synthetase (ASNS2), EC 6.3.1.1
   L-Aspartate + ATP + Ammonium => AMP + L-Asparagine + H+ + Diphosphate  (cytosol)
   Genes: NZ_LR027880_1_2835

8. Aspartate semialdehyde dehydrogenase  irreversible (ASADi), EC 1.2.1.11
   4-Phospho-L-aspartate + H+ + NADPH => L-Aspartate 4-semialdehyde + NADP+ + Phosphate  (cytosol)
   Genes: NZ_LR027880_1_1750